YL58 (AGStecher/OMM12-Resource): putrescine degradation I
Organism: Blautia producta
5 reactions and 3 genes.

reaction | equation | compartment | EC | gene rule | PMID
rxn00653_c0: 3-aminopropanal:NAD+ oxidoreductase | 2 H+ + NADH + beta-Alanine <-> H2O + NAD + 3-Aminopropanal | cytosol | 1.2.1.3, 1.1.1.70 | QQQ93628_1 or QQQ94016_1 | -
rxn00856_c0: putrescine:2-oxoglutarate aminotransferase | 2-Oxoglutarate + Putrescine -> L-Glutamate + 4-Aminobutanal | cytosol | 2.6.1.82 | QQQ94260_1 | -
rxn01851_c0: 4-aminobutanal:NAD+ 1-oxidoreductase | H2O + NAD + 4-Aminobutanal -> 2 H+ + NADH + GABA | cytosol | 1.2.1.3, 1.1.1.70 | QQQ93628_1 or QQQ94016_1 | -
rxn05118_c0: rxn05118 | 4-Aminobutanal <-> H2O + 1-Pyrroline | cytosol | 2.6.1.82 | QQQ94260_1 | -
rxn13788_c0: 1-pyrroline dehydrogenase | 2 H2O + NAD + 1-Pyrroline -> 2 H+ + NADH + GABA | cytosol | 1.2.1.19, 1.5.1.35 | QQQ94016_1 | -

Genes: QQQ93628_1, QQQ94016_1, QQQ94260_1